# Biosynthesis of amino acids - Jeotgalibaca porci
KEGG pathway jpo01230
Organism: Jeotgalibaca porci (Prokaryotes > Bacteria > Bacilli > Jeotgalibaca)
Genes are placed on KEGG's reference pathway by orthology. The organism may not use every step.
Class: Pathway map

This map presents a modular architecture of the biosynthesis pathways of twenty amino acids, which may be viewed as consisting of the core part and its extensions. The core part is the KEGG module for conversion of three-carbon compounds from glyceraldehyde-3P to pyruvate, together with the pathways around serine and glycine. This KEGG module is the most conserved one in the KEGG MODULE database and is found in almost all the completely sequenced genomes. The extensions are the pathways containing the reaction modules RM001, RM033, RM032, and RM002 for biosynthesis of branched-chain amino acids (left) and basic amino acids (bottom), and the pathways for biosynthesis of histidine and aromatic amino acids (top right). It is interesting to note that the so-called essential amino acids that cannot be synthesized in human and other organisms generally appear in these extensions. Furthermore, the bottom extension of basic amino acids appears to be most divergent containing multiple pathways for lysine biosynthesis and multiple gene sets for arginine biosynthesis.

## Lysine biosynthesis, DAP dehydrogenase pathway, aspartate => lysine (module M00526, complete in this genome)
1. L-Aspartate => 4-Phospho-L-aspartate. ATP + L-Aspartate <=> ADP + 4-Phospho-L-aspartate (R00480, EC 2.7.2.4). Catalysed by aspartate kinase: G7058_01995.
2. 4-Phospho-L-aspartate => L-Aspartate 4-semialdehyde. L-Aspartate 4-semialdehyde + Orthophosphate + NADP+ <=> 4-Phospho-L-aspartate + NADPH + H+ (R02291, EC 1.2.1.11). Catalysed by aspartate-semialdehyde dehydrogenase: G7058_02235.
3. L-Aspartate 4-semialdehyde => (2S,4S)-4-Hydroxy-2,3,4,5-tetrahydrodipicolinate. L-Aspartate 4-semialdehyde + Pyruvate <=> (2S,4S)-4-Hydroxy-2,3,4,5-tetrahydrodipicolinate + H2O (R10147, EC 4.3.3.7). Catalysed by 4-hydroxy-tetrahydrodipicolinate synthase: G7058_06015.
4. (2S,4S)-4-Hydroxy-2,3,4,5-tetrahydrodipicolinate => 2,3,4,5-Tetrahydrodipicolinate. 2,3,4,5-Tetrahydrodipicolinate + NAD+ + H2O <=> (2S,4S)-4-Hydroxy-2,3,4,5-tetrahydrodipicolinate + NADH + H+ (R04198, EC 1.17.1.8). Catalysed by 4-hydroxy-tetrahydrodipicolinate reductase: G7058_06010. Alternatively: 2,3,4,5-Tetrahydrodipicolinate + NADP+ + H2O <=> (2S,4S)-4-Hydroxy-2,3,4,5-tetrahydrodipicolinate + NADPH + H+ (R04199, EC 1.17.1.8). Catalysed by 4-hydroxy-tetrahydrodipicolinate reductase: G7058_06010.
5. 2,3,4,5-Tetrahydrodipicolinate => L-2-Amino-6-oxoheptanedioate. L-2-Amino-6-oxoheptanedioate <=> 2,3,4,5-Tetrahydrodipicolinate + H2O (R04336). Non-enzymatic.
6. L-2-Amino-6-oxoheptanedioate => meso-2,6-Diaminoheptanedioate. meso-2,6-Diaminoheptanedioate + NADP+ + H2O <=> L-2-Amino-6-oxoheptanedioate + Ammonia + NADPH + H+ (R02755, EC 1.4.1.16). Catalysed by diaminopimelate dehydrogenase: G7058_05260.
7. meso-2,6-Diaminoheptanedioate => L-Lysine. meso-2,6-Diaminoheptanedioate <=> L-Lysine + CO2 (R00451, EC 4.1.1.20). Catalysed by diaminopimelate decarboxylase: lysA (G7058_06020).

## Glycolysis, core module involving three-carbon compounds (module M00002, complete in this genome)
1. Glycerone phosphate <=> D-Glyceraldehyde 3-phosphate. D-Glyceraldehyde 3-phosphate <=> Glycerone phosphate (R01015, EC 5.3.1.1). Catalysed by triosephosphate isomerase (TIM): G7058_01820.
2. D-Glyceraldehyde 3-phosphate <=> 3-Phospho-D-glyceroyl phosphate. D-Glyceraldehyde 3-phosphate + Orthophosphate + NAD+ <=> 3-Phospho-D-glyceroyl phosphate + NADH + H+ (R01061, EC 1.2.1.12). Catalysed by glyceraldehyde 3-phosphate dehydrogenase (phosphorylating): gap (G7058_01830).
3. 3-Phospho-D-glyceroyl phosphate <=> 3-Phospho-D-glycerate. ATP + 3-Phospho-D-glycerate <=> ADP + 3-Phospho-D-glyceroyl phosphate (R01512, EC 2.7.2.3). Catalysed by phosphoglycerate kinase: G7058_01825.
4. 3-Phospho-D-glycerate <=> 2-Phospho-D-glycerate. 2-Phospho-D-glycerate <=> 3-Phospho-D-glycerate (R01518, EC 5.4.2.12). Catalysed by 2,3-bisphosphoglycerate-independent phosphoglycerate mutase: G7058_01815.
5. 2-Phospho-D-glycerate <=> Phosphoenolpyruvate. 2-Phospho-D-glycerate <=> Phosphoenolpyruvate + H2O (R00658, EC 4.2.1.11). Catalysed by enolase 1/2/3: eno (G7058_01810).
6. Phosphoenolpyruvate => Pyruvate. ATP + Pyruvate <=> ADP + Phosphoenolpyruvate (R00200, EC 2.7.1.40). Catalysed by pyruvate kinase: pyk (G7058_11010).

## Threonine biosynthesis, aspartate => homoserine => threonine (module M00018, complete in this genome)
1. L-Aspartate => 4-Phospho-L-aspartate. Reaction R00480 (G7058_01995), as in step 1 of module M00526.
2. 4-Phospho-L-aspartate => L-Aspartate 4-semialdehyde. Reaction R02291 (G7058_02235), as in step 2 of module M00526.
3. L-Aspartate 4-semialdehyde => L-Homoserine. L-Homoserine + NAD+ <=> L-Aspartate 4-semialdehyde + NADH + H+ (R01773, EC 1.1.1.3). Catalysed by homoserine dehydrogenase: G7058_02855. Alternatively: L-Homoserine + NADP+ <=> L-Aspartate 4-semialdehyde + NADPH + H+ (R01775, EC 1.1.1.3). Catalysed by homoserine dehydrogenase: G7058_02855.
4. L-Homoserine => O-Phospho-L-homoserine. ATP + L-Homoserine <=> ADP + O-Phospho-L-homoserine (R01771, EC 2.7.1.39). Catalysed by homoserine kinase: G7058_02850.
5. O-Phospho-L-homoserine => L-Threonine. O-Phospho-L-homoserine + H2O <=> L-Threonine + Orthophosphate (R01466, EC 4.2.3.1). Catalysed by threonine synthase: G7058_09650.

## Proline biosynthesis, glutamate => proline (module M00015, complete in this genome)
1. L-Glutamate => L-Glutamyl 5-phosphate. ATP + L-Glutamate <=> ADP + L-Glutamyl 5-phosphate (R00239, EC 2.7.2.11). Catalysed by glutamate 5-kinase: proB (G7058_06805).
2. L-Glutamyl 5-phosphate => L-Glutamate 5-semialdehyde. L-Glutamate 5-semialdehyde + Orthophosphate + NADP+ <=> L-Glutamyl 5-phosphate + NADPH + H+ (R03313, EC 1.2.1.41). Catalysed by glutamate-5-semialdehyde dehydrogenase: G7058_06800.
3. L-Glutamate 5-semialdehyde => (S)-1-Pyrroline-5-carboxylate. L-Glutamate 5-semialdehyde <=> (S)-1-Pyrroline-5-carboxylate + H2O (R03314). Non-enzymatic.
4. (S)-1-Pyrroline-5-carboxylate => L-Proline. L-Proline + NADP+ <=> (S)-1-Pyrroline-5-carboxylate + NADPH + H+ (R01251, EC 1.5.1.2). Catalysed by pyrroline-5-carboxylate reductase: proC (G7058_03360).

## Cysteine biosynthesis, serine => cysteine (module M00021, complete in this genome)
1. L-Serine => O-Acetyl-L-serine. L-Serine + Acetyl-CoA <=> O-Acetyl-L-serine + CoA (R00586, EC 2.3.1.30). Catalysed by serine O-acetyltransferase: G7058_01370.
2. O-Acetyl-L-serine + Hydrogen sulfide => L-Cysteine. O-Acetyl-L-serine + Hydrogen sulfide <=> L-Cysteine + Acetate (R00897, EC 2.5.1.47). Catalysed by cysteine synthase: cysK (G7058_01375), G7058_08425.

## Shikimate pathway, phosphoenolpyruvate + erythrose-4P => chorismate (module M00022, partly present)
1. Phosphoenolpyruvate + D-Erythrose 4-phosphate => 2-Dehydro-3-deoxy-D-arabino-heptonate 7-phosphate. Phosphoenolpyruvate + D-Erythrose 4-phosphate + H2O <=> 2-Dehydro-3-deoxy-D-arabino-heptonate 7-phosphate + Orthophosphate (R01826, EC 2.5.1.54). Catalysed by 3-deoxy-7-phosphoheptulonate synthase: G7058_08785; 3-deoxy-7-phosphoheptulonate synthase: aroF (G7058_01465).
2. 2-Dehydro-3-deoxy-D-arabino-heptonate 7-phosphate => 3-Dehydroquinate. 2-Dehydro-3-deoxy-D-arabino-heptonate 7-phosphate <=> 3-Dehydroquinate + Orthophosphate (R03083, EC 4.2.3.4). Catalysed by 3-dehydroquinate synthase: aroB (G7058_01460).
3. 3-Dehydroquinate => 3-Dehydroshikimate. 3-Dehydroquinate <=> 3-Dehydroshikimate + H2O (R03084, EC 4.2.1.10). Catalysed by 3-dehydroquinate dehydratase II: aroQ (G7058_01485).
4. 3-Dehydroshikimate => Shikimate. Reaction R02413. No gene is listed for this step.
5. Shikimate => Shikimate 3-phosphate. ATP + Shikimate <=> ADP + Shikimate 3-phosphate (R02412, EC 2.7.1.71). Catalysed by shikimate kinase: G7058_01480.
6. Shikimate 3-phosphate => 5-O-(1-Carboxyvinyl)-3-phosphoshikimate. Phosphoenolpyruvate + Shikimate 3-phosphate <=> Orthophosphate + 5-O-(1-Carboxyvinyl)-3-phosphoshikimate (R03460, EC 2.5.1.19). Catalysed by 3-phosphoshikimate 1-carboxyvinyltransferase: aroA (G7058_01455).
7. 5-O-(1-Carboxyvinyl)-3-phosphoshikimate => Chorismate. 5-O-(1-Carboxyvinyl)-3-phosphoshikimate <=> Chorismate + Orthophosphate (R01714, EC 4.2.3.5). Catalysed by chorismate synthase: aroC (G7058_01450).

## Pentose phosphate pathway, non-oxidative phase, fructose-6P => ribose-5P (module M00007, partly present)
1. D-Fructose 6-phosphate + D-Glyceraldehyde 3-phosphate <=> D-Erythrose 4-phosphate + D-Xylulose 5-phosphate (R01067, EC 2.2.1.1). Catalysed by transketolase: tkt (G7058_05095).
2. D-Erythrose 4-phosphate + D-Fructose 6-phosphate <=> Sedoheptulose 7-phosphate + D-Glyceraldehyde 3-phosphate. Reaction R08575. No gene is listed for this step.
3. Sedoheptulose 7-phosphate + D-Glyceraldehyde 3-phosphate <=> D-Ribose 5-phosphate + D-Xylulose 5-phosphate (R01641, EC 2.2.1.1). Catalysed by transketolase: tkt.
4. D-Xylulose 5-phosphate <=> D-Ribulose 5-phosphate. D-Ribulose 5-phosphate <=> D-Xylulose 5-phosphate (R01529, EC 5.1.3.1). Catalysed by ribulose-phosphate 3-epimerase: G7058_02125.
5. D-Ribulose 5-phosphate <=> D-Ribose 5-phosphate. D-Ribose 5-phosphate <=> D-Ribulose 5-phosphate (R01056, EC 5.3.1.6). Catalysed by ribose 5-phosphate isomerase A: rpiA (G7058_09985).

## Cysteine biosynthesis, methionine => cysteine (module M00609, partly present)
1. L-Methionine => S-Adenosyl-L-methionine. Orthophosphate + Diphosphate + S-Adenosyl-L-methionine <=> ATP + L-Methionine + H2O (R00177, EC 2.5.1.6). Catalysed by S-adenosylmethionine synthetase: G7058_01175.
2. S-Adenosyl-L-methionine => S-Adenosyl-L-homocysteine. Reaction R10404. No gene is listed for this step.
3. S-Adenosyl-L-homocysteine => S-Ribosyl-L-homocysteine. S-Adenosyl-L-homocysteine + H2O <=> S-Ribosyl-L-homocysteine + Adenine (R00194, EC 3.2.2.9). Catalysed by adenosylhomocysteine nucleosidase: G7058_02660.
4. S-Ribosyl-L-homocysteine => L-Homocysteine. S-Ribosyl-L-homocysteine <=> (S)-4,5-Dihydroxypentane-2,3-dione + L-Homocysteine (R01291, EC 4.4.1.21). Catalysed by S-ribosylhomocysteine lyase: G7058_05160.
5. L-Homocysteine => L-Cystathionine. Reaction R10305. No gene is listed for this step.
6. L-Cystathionine => L-Cysteine. Reaction R01001. No gene is listed for this step.

## Tyrosine biosynthesis, chorismate => HPP => tyrosine (module M00025, partly present)
1. Chorismate <=> Prephenate (R01715, EC 5.4.99.5). Catalysed by chorismate mutase: G7058_01445.
2. Prephenate => 3-(4-Hydroxyphenyl)pyruvate. Prephenate + NAD+ <=> 3-(4-Hydroxyphenyl)pyruvate + CO2 + NADH + H+ (R01728, EC 1.3.1.12). Catalysed by prephenate dehydrogenase: G7058_09890.
3. 3-(4-Hydroxyphenyl)pyruvate => L-Tyrosine. Reaction R00734. No gene is listed for this step.

## Further reactions
* 3-Methyl-2-oxobutanoic acid <=> L-Valine. L-Valine + 2-Oxoglutarate <=> 3-Methyl-2-oxobutanoic acid + L-Glutamate (R01214, EC 2.6.1.42). Catalysed by branched-chain amino acid aminotransferase: G7058_01655.
* (S)-3-Methyl-2-oxopentanoic acid <=> L-Isoleucine. L-Isoleucine + 2-Oxoglutarate <=> (S)-3-Methyl-2-oxopentanoic acid + L-Glutamate (R02199, EC 2.6.1.42). Catalysed by branched-chain amino acid aminotransferase: G7058_01655.
* N-Acetyl-L-2-amino-6-oxopimelate => N6-Acetyl-LL-2,6-diaminoheptanedioate. N6-Acetyl-LL-2,6-diaminoheptanedioate + 2-Oxoglutarate <=> N-Acetyl-L-2-amino-6-oxopimelate + L-Glutamate (R04467, EC 2.6.1.-). Catalysed by aminotransferase: G7058_06935.
* N-Succinyl-LL-2,6-diaminoheptanedioate => LL-2,6-Diaminoheptanedioate. N-Succinyl-LL-2,6-diaminoheptanedioate + H2O <=> Succinate + LL-2,6-Diaminoheptanedioate (R02734, EC 3.5.1.18). Catalysed by succinyl-diaminopimelate desuccinylase: G7058_01555, G7058_06430.
* L-Cystathionine => L-Homocysteine. L-Cystathionine + H2O <=> L-Homocysteine + Ammonia + Pyruvate (R01286, EC 4.4.1.13). Catalysed by cysteine-S-conjugate beta-lyase: G7058_02695.
* Carbamoyl phosphate + L-Ornithine => L-Citrulline. Carbamoyl phosphate + L-Ornithine <=> Orthophosphate + L-Citrulline (R01398, EC 2.1.3.3). Catalysed by ornithine carbamoyltransferase: argF (G7058_08810).
* D-Fructose 6-phosphate <=> D-Fructose 1,6-bisphosphate. ATP + D-Fructose 6-phosphate <=> ADP + D-Fructose 1,6-bisphosphate (R00756, EC 2.7.1.11). Catalysed by 6-phosphofructokinase 1: pfkA (G7058_11005).
* 3-Phospho-D-glycerate <=> 3-Phosphonooxypyruvate. 3-Phospho-D-glycerate + NAD+ <=> 3-Phosphonooxypyruvate + NADH + H+ (R01513, EC 1.1.1.95). Catalysed by D-3-phosphoglycerate dehydrogenase / 2-oxoglutarate reductase: G7058_01800.
* D-Ribose 5-phosphate => 5-Phospho-alpha-D-ribose 1-diphosphate. ATP + D-Ribose 5-phosphate <=> AMP + 5-Phospho-alpha-D-ribose 1-diphosphate (R01049, EC 2.7.6.1). Catalysed by ribose-phosphate pyrophosphokinase: G7058_08360, G7058_08920.
* Pyruvate => Oxaloacetate. ATP + Pyruvate + HCO3- <=> ADP + Orthophosphate + Oxaloacetate (R00344, EC 6.4.1.1). Catalysed by pyruvate carboxylase: G7058_10230.
* L-Glutamate => L-Glutamine. ATP + L-Glutamate + Ammonia <=> ADP + Orthophosphate + L-Glutamine (R00253, EC 6.3.1.2). Catalysed by glutamine synthetase: glnA (G7058_06310).
* Glycine <=> L-Serine. 5,10-Methylenetetrahydrofolate + Glycine + H2O <=> Tetrahydrofolate + L-Serine (R00945, EC 2.1.2.1). Catalysed by glycine hydroxymethyltransferase: G7058_01915.
* L-Serine => Pyruvate. L-Serine <=> Pyruvate + Ammonia (R00220, EC 4.3.1.17). Catalysed by L-serine dehydratase: sdaAA (G7058_09975), G7058_09980.
* (S)-1-Pyrroline-5-carboxylate => L-Proline. L-Proline + NAD+ <=> (S)-1-Pyrroline-5-carboxylate + NADH + H+ (R01248, EC 1.5.1.2). Catalysed by pyrroline-5-carboxylate reductase: proC.
* O-Phospho-L-serine => L-Cysteine. O-Phospho-L-serine + Hydrogen sulfide <=> L-Cysteine + Orthophosphate (R07274, EC 2.5.1.47). Catalysed by cysteine synthase: cysK, G7058_08425.
* L-Leucine <=> 4-Methyl-2-oxopentanoate. L-Leucine + 2-Oxoglutarate <=> 4-Methyl-2-oxopentanoate + L-Glutamate (R01090, EC 2.6.1.42). Catalysed by branched-chain amino acid aminotransferase: G7058_01655.

## Modules complete in this genome
* Lysine biosynthesis, DAP dehydrogenase pathway, aspartate => lysine (M00526)
* Cysteine biosynthesis, serine => cysteine (M00021)
* Glycolysis, core module involving three-carbon compounds (M00002)
* PRPP biosynthesis, ribose-5P => PRPP (M00005)
* Proline biosynthesis, glutamate => proline (M00015)
* Threonine biosynthesis, aspartate => homoserine => threonine (M00018)
